SRR9220391.asm1 (Gibbons-Lab/2021_microbiome_course_data): Lipids
Organism: an organism or community that the file does not name
10 reactions and 12 genes.
The model file names no subsystems; reactions are grouped by the subsystem or pathway that their identifiers have in BiGG, VMH, KEGG or MetaCyc, so a group may be only a fragment of its pathway.

- Acetyl-CoA + Decanoyl CoA <-> 3-Oxododecanoyl-CoA + CoA in the cytosol. Acetyl CoA C acyltransferase  decanoyl CoA (EC 2.3.1.16), encoded by k141_151_78.
- Acetyl-CoA + Dodecanoyl CoA n C120CoA <-> 3-Oxotetradecanoyl-CoA + CoA in the cytosol. Acetyl CoA C acyltransferase  dodecanoyl CoA, encoded by k141_151_78.
- Decanoyl CoA + NAD+ <-> Trans-Dec-2-enoyl-CoA + H+ + NADH in the cytosol. Acyl CoA dehydrogenase  decanoyl CoA (EC 1.3.99.3), encoded by k141_51_97.
- Dodecanoyl CoA n C120CoA + NAD+ <-> H+ + NADH + Trans Dodec 2 enoyl CoA in the cytosol. Acyl CoA dehydrogenase  dodecanoyl CoA, encoded by k141_51_97.
- (S)-3-Hydroxydodecanoyl-CoA <-> H2O + Trans Dodec 2 enoyl CoA in the cytosol. 3 hydroxyacyl CoA dehydratase  3 hydroxydodecanoyl CoA (EC 4.2.1.17, 4.2.1.74), encoded by k141_7_7.
- NAD+ + Palmitoyl-CoA (n-C16:0CoA) <-> H+ + Trans-Hexadec-2-enoyl-CoA + NADH in the cytosol. Acyl-CoA dehydrogenase (hexadecanoyl-CoA), encoded by k141_110_3 or k141_51_97.
- Acetoacetyl-CoA + H+ + NADH <-> S 3 Hydroxybutyryl CoA + NAD+ in the cytosol. 3 hydroxyacyl CoA dehydrogenase  acetoacetyl CoA (EC 1.1.1.35), encoded by k141_7_9.
- S 3 Hydroxybutyryl CoA <-> Crotonoyl-CoA + H2O in the cytosol. 3 hydroxyacyl CoA dehydratase  3 hydroxybutanoyl CoA (EC 4.2.1.150, 4.2.1.17, 4.2.1.55), encoded by k141_7_7.
- 3-Hydroxy-2-methylpropanoate + NAD+ -> H+ + S Methylmalonate semialdehyde + NADH in the cytosol. 3 hydroxyacyl CoA dehydrogenase, encoded by k141_7_9.
- Acetyl-CoA + 17 H+ + 6 Malonyl CoA + 12 NADPH -> 6 CO2 + 7 CoA + 5 H2O + 12 NADP+ + Tetradecanoate (n-C14:0) in the cytosol. B-ketoacyl synthetase (n-C14:0) (EC 2.3.1.41), encoded by (k141_15_58 and k141_15_60 and k141_15_61 and k141_15_62 and k141_5_54) or (k141_142_40 and k141_15_58 and k141_15_60 and k141_15_61 and k141_15_62 and k141_61_97).